Purine synthesis in Bacteroides xylanisolvens CL03T12C04
Subsystem of AGORA2 Bacteroides xylanisolvens CL03T12C04, a genome-scale metabolic model of Bacteroides xylanisolvens CL03T12C04, version 2.01. It holds 12 reactions and 15 genes.

reaction | equation | compartment | EC | gene rule | PMID
ADSL1r: adenylsuccinate lyase | N6-(1,2-Dicarboxyethyl)-AMP <=> AMP + Fumarate | cytosol | 4.3.2.2 | (purB [WP_008020410.1] or HMPREF1074_RS22785) or (purB [WP_008020410.1] or HMPREF1074_RS22785) | -
ADSL2r: adenylosuccinate lyase | (S)-2-[5-Amino-1-(5-phospho-D-ribosyl)imidazole-4-carboxamido]succinate <=> 5-Amino-1-(5-Phospho-D-ribosyl)imidazole-4-carboxamide + Fumarate | cytosol | 4.3.2.2 | (purB [WP_008020410.1] or HMPREF1074_RS22785) or (HMPREF1074_RS22785 or purB [WP_008020410.1]) | -
AICART: Phosphoribosylaminoimidazolecarboxamide Formyltransferase | 10-Formyltetrahydrofolate + 5-Amino-1-(5-Phospho-D-ribosyl)imidazole-4-carboxamide <=> 5-Formamido-1-(5-phospho-D-ribosyl)imidazole-4-carboxamide + 5,6,7,8-Tetrahydrofolate | cytosol | 2.1.2.3 | 997892.3.2090_12.peg or 997892.3.3368_12.peg | -
IMPC: IMP Cyclohydrolase | H2O + IMP <=> 5-Formamido-1-(5-phospho-D-ribosyl)imidazole-4-carboxamide | cytosol | 2.1.2.3, 3.5.4.10 | 997892.3.3368_12.peg | -
GLUPRT: Glutamine Phosphoribosyldiphosphate Amidotransferase | L-glutamine + H2O + 5-Phospho-alpha-D-ribose 1-diphosphate => L-glutamate + Diphosphate + 5-Phospho-beta-D-ribosylamine | cytosol | 2.4.2.14 | 997892.3.2048.peg or 997892.3.670.peg | -
PRAGS: phosphoribosylglycinamide synthetase | ATP + Glycine + 5-Phospho-beta-D-ribosylamine => ADP + N1-(5-Phospho-D-ribosyl)glycinamide + H+ + phosphate | cytosol | 6.3.4.13 | 997892.3.2750.peg | -
GARFTi: phosphoribosylglycinamide formyltransferase, irreversible | 10-Formyltetrahydrofolate + N1-(5-Phospho-D-ribosyl)glycinamide => N2-Formyl-N1-(5-phospho-D-ribosyl)glycinamide + H+ + 5,6,7,8-Tetrahydrofolate | cytosol | 2.1.2.2 | 997892.3.1890_4.peg or 997892.3.2931_3.peg | -
PRFGS: Phosphoribosylformylglycinamidine Synthase | ATP + N2-Formyl-N1-(5-phospho-D-ribosyl)glycinamide + L-glutamine + H2O => ADP + 2-(Formamido)-N1-(5-phospho-D-ribosyl)acetamidine + L-glutamate + H+ + phosphate | cytosol | 6.3.5.3 | 997892.3.4363_5_6.peg or 997892.3.4363_5_6.peg | -
PRAIS: phosphoribosylaminoimidazole synthase | ATP + 2-(Formamido)-N1-(5-phospho-D-ribosyl)acetamidine => ADP + 5-amino-1-(5-phospho-D-ribosyl)imidazole + 2 H+ + phosphate | cytosol | 6.3.3.1 | 997892.3.325_8.peg | -
AIRC4: Phosphoribosylaminoimidazole carboxylase | 5-amino-1-(5-phospho-D-ribosyl)imidazole + ATP + Bicarbonate => 5-amino-1-(5-phospho-D-ribosyl)imidazole-4-carboxylate + ADP + H+ + phosphate | cytosol | 4.1.1.21 | 997892.3.4509_22.peg | -
PRASCSi: phosphoribosylaminoimidazolesuccinocarboxamide synthase | 5-amino-1-(5-phospho-D-ribosyl)imidazole-4-carboxylate + L-aspartate + ATP => (S)-2-[5-Amino-1-(5-phospho-D-ribosyl)imidazole-4-carboxamido]succinate + ADP + H+ + phosphate | cytosol | 6.3.2.6 | 997892.3.331_10.peg | -
GART: GAR transformylase-T | ATP + Formate + N1-(5-Phospho-D-ribosyl)glycinamide => ADP + N2-Formyl-N1-(5-phospho-D-ribosyl)glycinamide + H+ + phosphate | cytosol | 2.1.2.- | WP_008022613.1 or HMPREF1074_RS14065 | -